Path2Models BMID000000142459: genome-scale metabolic model of Octadecabacter arcticus 238
Generated automatically from KEGG and MetaCyc with the SuBliMinaL Toolbox for the Path2Models project (PMID 24180668). The file also holds 1061 placeholder transport steps without genes, one for each metabolite, which are not listed.

The model has 1011 reactions, 2064 metabolites and 729 genes. Metabolites by compartment: intracellular 1016, extracellular 1015, biomass 33.
The model assigns no subsystems; reactions are grouped by the KEGG pathway of their KEGG reaction, so a group may be only a fragment of its pathway. Arrows are two-way because the pipeline did not curate directions.

Subsystems (reactions, genes):
- Purine metabolism: 88, 67
- Pyrimidine metabolism: 51, 46
- Porphyrin and chlorophyll metabolism: 45, 35
- Arginine and proline metabolism: 43, 51
- Fatty acid biosynthesis: 42, 18
- Glycolysis / Gluconeogenesis: 38, 48
- Pyruvate metabolism: 38, 54
- Glycine, serine and threonine metabolism: 36, 63
- Carbon fixation pathways in prokaryotes: 35, 77
- Phenylalanine, tyrosine and tryptophan biosynthesis: 33, 22
- Methane metabolism: 31, 67
- Glyoxylate and dicarboxylate metabolism: 31, 49
- Cysteine and methionine metabolism: 31, 24
- Amino sugar and nucleotide sugar metabolism: 27, 20
- Citrate cycle (TCA cycle): 26, 34
- Valine, leucine and isoleucine degradation: 26, 37
- Alanine, aspartate and glutamate metabolism: 26, 29
- Valine, leucine and isoleucine biosynthesis: 24, 24
- Pentose phosphate pathway: 23, 25
- Fatty acid degradation: 23, 13
- Butanoate metabolism: 23, 45
- Aminoacyl-tRNA biosynthesis: 22, 26
- Carbon fixation in photosynthetic organisms: 20, 27
- Reactions with no subsystem: 20, 56
- Propanoate metabolism: 20, 27
- One carbon pool by folate: 19, 21
- Nicotinate and nicotinamide metabolism: 19, 19
- Starch and sucrose metabolism: 18, 17
- Galactose metabolism: 18, 10
- Phenylalanine metabolism: 18, 19
- Terpenoid backbone biosynthesis: 16, 16
- Pantothenate and CoA biosynthesis: 16, 16
- Glycerophospholipid metabolism: 16, 18
- Tryptophan metabolism: 15, 21
- Ubiquinone and other terpenoid-quinone biosynthesis: 15, 11
- Tyrosine metabolism: 15, 13
- Lysine biosynthesis: 15, 16
- Histidine metabolism: 15, 19
- Glutathione metabolism: 14, 21
- Fatty acid elongation: 14, 8
- Sulfur metabolism: 14, 9
- Peptidoglycan biosynthesis: 14, 10
- Inositol phosphate metabolism: 12, 13
- Carotenoid biosynthesis: 12, 3
- Thiamine metabolism: 11, 20
- Fructose and mannose metabolism: 10, 13
- Biosynthesis of unsaturated fatty acids: 10, 12
- Lipopolysaccharide biosynthesis: 10, 11
- Riboflavin metabolism: 10, 9
- Biotin metabolism: 10, 11
- Folate biosynthesis: 10, 10
- Selenocompound metabolism: 9, 11
- Vitamin B6 metabolism: 9, 6
- Pentose and glucuronate interconversions: 8, 8
- Lysine degradation: 8, 15
- Benzoate degradation: 8, 15
- Glycerolipid metabolism: 8, 11
- Aminobenzoate degradation: 7, 10
- beta-Alanine metabolism: 7, 6
- Taurine and hypotaurine metabolism: 7, 14
- Nitrogen metabolism: 7, 13
- Phosphonate and phosphinate metabolism: 7, 10
- D-Glutamine and D-glutamate metabolism: 6, 14
- C5-Branched dibasic acid metabolism: 6, 13
- Synthesis and degradation of ketone bodies: 4, 10
- Styrene degradation: 4, 5
- Streptomycin biosynthesis: 4, 7
- Lipoic acid metabolism: 4, 2
- Ascorbate and aldarate metabolism: 3, 4
- Atrazine degradation: 3, 4
- Cyanoamino acid metabolism: 3, 7
- Glucosinolate biosynthesis: 3, 2
- Geraniol degradation: 3, 2
- Isoquinoline alkaloid biosynthesis: 3, 6
- Xylene degradation: 3, 2
- Caprolactam degradation: 3, 3
- D-Arginine and D-ornithine metabolism: 3, 1
- D-Alanine metabolism: 3, 3
- Chloroalkane and chloroalkene degradation: 3, 3
- Phenylpropanoid biosynthesis: 3, 1
- Novobiocin biosynthesis: 2, 5
- Dioxin degradation: 2, 2
- Tropane, piperidine and pyridine alkaloid biosynthesis: 2, 4
- Naphthalene degradation: 2, 1
- Limonene and pinene degradation: 2, 1
- Retinol metabolism: 2, 1
- Benzoxazinoid biosynthesis: 1, 1
- Butirosin and neomycin biosynthesis: 1, 2
- Tetracycline biosynthesis: 1, 5
- Aflatoxin biosynthesis: 1, 5
- Chlorocyclohexane and chlorobenzene degradation: 1, 2
- Arachidonic acid metabolism: 1, 1
- Zeatin biosynthesis: 1, 1
- Penicillin and cephalosporin biosynthesis: 1, 1
- Biosynthesis of ansamycins: 1, 1
- Fluorobenzoate degradation: 1, 4
- Nitrotoluene degradation: 1, 8
- Toluene degradation: 1, 1

Biomass reaction BIOMASS_REACTION: glycine + L-tyrosine zwitterion + L-aspartate(1-) + L-lysinium(1+) + L-threonine zwitterion + L-isoleucine zwitterion + L-leucine zwitterion + L-valine zwitterion + L-argininium(1+) + L-asparagine zwitterion + glutamate(1-) + L-glutamine zwitterion + L-proline + L-histidine zwitterion + L-alanine zwitterion + L-serine + L-cysteine zwitterion + L-methionine zwitterion + L-phenylalanine + L-tryptophan zwitterion + AMP + GMP(3-) + CMP + UMP(2-) + dAMP + dGMP(2-) + dCMP(2-) + dTMP + glycogen + ATP => ADP + phosphate + biomass